One subsystem of 1574263.0 (lanl/friendlyNets), a genome-scale metabolic model of Candidatus Stoquefichus sp. KLE1796: 106 reactions and 183 genes.
The model file names no subsystems; reactions are grouped by the subsystem or pathway that their identifiers have in BiGG, VMH, KEGG or MetaCyc, so a group may be only a fragment of its pathway.

1. L-methionine R-oxide transport via ABC system
   L-methionine R-oxide [extracellular space] + H2O [cytosol] + ATP [cytosol] -> L-methionine R-oxide [cytosol] + ADP [cytosol] + Phosphate [cytosol] + H+ [cytosol]
   Genes: WP_050638339.1 and WP_082190022.1

2. Lead (Pb+2) ABC transporter
   Pb [cytosol] + H2O [cytosol] + ATP [cytosol] -> Pb [extracellular space] + ADP [cytosol] + Phosphate [cytosol] + H+ [cytosol]
   Genes: WP_050637457.1 or WP_050636660.1 or WP_050635466.1 or WP_050635451.1

3. oligopeptide-transporting ATPase, EC 3.6.3.23, 3.A.1.5.-
   L-alanylglycine [extracellular space] + H2O [cytosol] + ATP [cytosol] -> L-alanylglycine [cytosol] + ADP [cytosol] + Phosphate [cytosol] + H+ [cytosol]
   Genes: WP_050637846.1

4. Dipeptide transport via ABC system (ala-thr), EC 3.A.1.5.-
   ala-L-Thr-L [extracellular space] + H2O [cytosol] + ATP [cytosol] -> ala-L-Thr-L [cytosol] + ADP [cytosol] + Phosphate [cytosol] + H+ [cytosol]
   Genes: WP_050637846.1

5. Dipeptide transport via ABC system (ala-glu), EC 3.A.1.5.-
   ala-L-glu-L [extracellular space] + H2O [cytosol] + ATP [cytosol] -> ala-L-glu-L [cytosol] + ADP [cytosol] + Phosphate [cytosol] + H+ [cytosol]
   Genes: WP_050637846.1

6. salicin transport via PEP:Pyr PTS
   Phosphoenolpyruvate [cytosol] + Salicin [extracellular space] <-> Salicin-6P [cytosol] + Pyruvate [cytosol]
   Genes: (WP_050635326.1 or WP_050635284.1) and WP_050635872.1 and (WP_050635326.1 or WP_050635284.1) and (WP_050637904.1 or WP_050635326.1 or WP_050636304.1 or WP_050638598.1 or WP_050635284.1)

7. D-glucosamine transport via PEP:Pyr PTS
   GLUM [extracellular space] + Phosphoenolpyruvate [cytosol] <-> D-Glucosamine phosphate [cytosol] + Pyruvate [cytosol]
   Genes: WP_050635872.1

8. D-fructose transport via PEP:Pyr PTS
   D-Fructose [extracellular space] + Phosphoenolpyruvate [cytosol] <-> D-fructose-1-phosphate [cytosol] + Pyruvate [cytosol]
   Genes: WP_050636893.1 or WP_050637011.1 or WP_050637011.1 or WP_050635872.1 or WP_050636893.1 or WP_050637454.1 or WP_050637011.1

9. mannitol transport via PEP:Pyr PTS
   D-Mannitol [extracellular space] + Phosphoenolpyruvate [cytosol] <-> D-mannitol-1-phosphate [cytosol] + Pyruvate [cytosol]
   Genes: WP_050635331.1 or WP_050635329.1 or WP_050635331.1 or WP_050635872.1 or WP_050635329.1 or WP_050635331.1

10. maltose transport via PEP:Pyr PTS
   Maltose [extracellular space] + Phosphoenolpyruvate [cytosol] <-> maltose-6-phosphate [cytosol] + Pyruvate [cytosol]
   Genes: WP_050635872.1 or WP_050636051.1 or WP_050636051.1

11. sucrose transport via PEP:Pyr PTS
   Sucrose [extracellular space] + Phosphoenolpyruvate [cytosol] <-> 6-Phosphosucrose [cytosol] + Pyruvate [cytosol]
   Genes: WP_050636672.1 or WP_050637714.1 or WP_050635872.1 or WP_050636672.1 or WP_050637714.1 or WP_050636672.1 or WP_050637714.1

12. Galactitol transport via PEP:Pyr PTS
   Dulcose [extracellular space] + Phosphoenolpyruvate [cytosol] <-> Galactitol 1-phosphate [cytosol] + Pyruvate [cytosol]
   Genes: WP_050635872.1 or WP_050638103.1 or WP_050638104.1 or WP_050638102.1

13. N-Acetyl-D-glucosamine transport via PEP:Pyr PTS
   N-Acetyl-D-glucosamine [extracellular space] + Phosphoenolpyruvate [cytosol] <-> Pyruvate [cytosol] + N-Acetyl-D-glucosamine 6-phosphate [cytosol]
   Genes: WP_050635872.1

14. arbutin transport via PEP:Pyr PTS
   Ursin [extracellular space] + Phosphoenolpyruvate [cytosol] <-> Arbutin-6P [cytosol] + Pyruvate [cytosol]
   Genes: (WP_050635326.1 or WP_050635284.1) and WP_050635872.1 and (WP_050635326.1 or WP_050635284.1) and (WP_050637904.1 or WP_050635326.1 or WP_050636304.1 or WP_050638598.1 or WP_050635284.1)

15. Fructose transport via PEP:Pyr PTS (f6p generating) (periplasm)
   Phosphoenolpyruvate [cytosol] + D-Fructose [extracellular space] <-> Pyruvate [cytosol] + D-fructose-6-phosphate [cytosol]
   Genes: WP_050637463.1 or WP_050637465.1 or WP_050637464.1 or WP_050637462.1

16. D-sorbitol transport via PEP:Pyr PTS (periplasm)
   Sorbitol [extracellular space] + Phosphoenolpyruvate [cytosol] <-> Pyruvate [cytosol] + Sorbitol 6-phosphate [cytosol]
   Genes: WP_050635872.1

17. D-mannose transport via PEP:Pyr PTS
   D-Mannose [extracellular space] + Phosphoenolpyruvate [cytosol] <-> D-mannose-6-phosphate [cytosol] + Pyruvate [cytosol]
   Genes: WP_050635872.1 or WP_050637463.1 or WP_050637455.1 or WP_050637817.1 or WP_050638011.1 or WP_050637465.1 or WP_050636843.1 or WP_050637819.1 or WP_050638604.1 or WP_050637464.1 or WP_050637462.1 or WP_050636844.1 or WP_050638012.1 or WP_050637455.1 or WP_050637818.1 or WP_050637816.1 or WP_050637455.1 or WP_050638011.1

18. D-glucose transport via PEP:Pyr PTS
   D-Glucose [extracellular space] + Phosphoenolpyruvate [cytosol] <-> Pyruvate [cytosol] + D-glucose-6-phosphate [cytosol]
   Genes: WP_050637933.1 or WP_198527292.1 or WP_050637796.1 or WP_050638384.1 or WP_232780372.1 or WP_050638101.1 or WP_050637775.1 or WP_050635872.1 or WP_050636054.1 or WP_050637721.1 or WP_050638488.1

19. trehalose transport via PEP:Pyr PTS
   TRHL [extracellular space] + Phosphoenolpyruvate [cytosol] <-> Pyruvate [cytosol] + Trehalose 6-phosphate [cytosol]
   Genes: WP_050635872.1 or WP_050637168.1 or WP_050637168.1

20. cellobiose transport via PEP:Pyr PTS
   CELB [extracellular space] + Phosphoenolpyruvate [cytosol] <-> Pyruvate [cytosol] + cellobiose 6-phoshate [cytosol]
   Genes: WP_232780395.1 or WP_050636611.1 or WP_050638217.1 or WP_232780391.1 or WP_050636799.1 or WP_232780312.1 or WP_050635459.1 or WP_082189973.1 or WP_050635670.1 or WP_050635979.1 or WP_050638299.1 or WP_050637216.1 or WP_028042768.1 or WP_050635946.1 or WP_050637867.1 or WP_050636681.1 or WP_050638366.1 or WP_050635310.1 or WP_050637803.1 or WP_050636574.1 or WP_050637297.1 or WP_050637649.1 or WP_050638209.1 or WP_050638151.1 or WP_050637217.1 or WP_050637998.1 or WP_050637619.1 or WP_050636798.1 or WP_050637105.1 or WP_050637765.1 or WP_050637117.1 or WP_050637696.1 or WP_050637476.1 or WP_050635980.1 or WP_050637337.1 or WP_050637144.1 or WP_050636389.1 or WP_050636955.1 or WP_050638389.1 or WP_050637953.1 or WP_232780284.1 or WP_050637506.1 or WP_050637785.1 or WP_050635309.1 or WP_050636083.1 or WP_050637232.1 or WP_050638052.1 or WP_050636220.1 or WP_050638038.1 or WP_050638309.1 or WP_050637451.1 or WP_050637195.1

21. transport of chitobiose
   Chitobiose [extracellular space] + Phosphoenolpyruvate [cytosol] <-> 2-acetamido-2-deoxy-6-O-phosphonato-beta-D-glucopyranosyl-(1->4)-2-acetamido-2-deoxy-D-glucopyranose [cytosol] + Pyruvate [cytosol]
   Genes: WP_157844116.1

22. 2-O-alpha-mannosyl-D-glycerate transport via PEP:Pyr PTS (periplasm)
   alpha-Mannosylglycerate [extracellular space] + Phosphoenolpyruvate [cytosol] <-> 2(alpha-D-Mannosyl-6-phosphate)-D-glycerate [cytosol] + Pyruvate [cytosol]
   Genes: WP_050637445.1 or WP_050637445.1 or WP_050637445.1

23. Cadmium-translocating P-type ATPase, EC 3.6.3.3, 3.6.3.46, 3.A.3.-.-
   Cd2+ [cytosol] + H2O [cytosol] + ATP [cytosol] -> Cd2+ [extracellular space] + ADP [cytosol] + Phosphate [cytosol] + H+ [cytosol]
   Genes: WP_050637457.1 or WP_050636660.1 or WP_050635466.1 or WP_050635451.1

24. Cob(1)alamin transport via ABC system (periplasm), EC 3.6.3.33
   Cbl [extracellular space] + H2O [cytosol] + ATP [cytosol] -> Cbl [cytosol] + ADP [cytosol] + Phosphate [cytosol] + H+ [cytosol]
   Genes: WP_050635406.1 or WP_050636616.1 or WP_050636617.1 or WP_050635405.1

25. ATP phosphohydrolase (glycerol-3-phosphate-importing), EC 3.6.3.20, 7.6.2.j
   Glycerol-3-phosphate [extracellular space] + H2O [cytosol] + ATP [cytosol] -> ADP [cytosol] + Phosphate [cytosol] + H+ [cytosol] + Glycerol-3-phosphate [cytosol]
   Genes: WP_050636005.1

26. Na+/glutamate symport
   L-Glutamate [extracellular space] + Na+ [extracellular space] <-> Na+ [cytosol] + L-Glutamate [cytosol]
   Genes: WP_050636642.1

27. GLUt2
   L-Glutamate [extracellular space] + H+ [extracellular space] <-> L-Glutamate [cytosol] + H+ [cytosol]
   Genes: WP_050636642.1

28. calcium transport in/out via proton antiporter, EC 2.A.19.-.-
   Ca2+ [cytosol] + H+ [extracellular space] <-> Ca2+ [extracellular space] + H+ [cytosol]
   Genes: WP_050637482.1

29. nonpolar-amino-acid-transporting ATPase, EC 3.6.3.22
   L-Leucine [extracellular space] + H2O [cytosol] + ATP [cytosol] -> L-Leucine [cytosol] + ADP [cytosol] + Phosphate [cytosol] + H+ [cytosol]
   Genes: WP_050635815.1 or WP_050635816.1 or WP_050635812.1 or WP_050635814.1 or WP_050636604.1 or WP_050635813.1

30. Branched chain amino acid:H+ symporter (Leucine)
   H+ [extracellular space] + L-Leucine [extracellular space] <-> H+ [cytosol] + L-Leucine [cytosol]
   Genes: WP_050636403.1

31. chromate transport out via proton antiport, EC 2.A.51.-.-
   chromate [cytosol] + H+ [extracellular space] <-> chromate [extracellular space] + H+ [cytosol]
   Genes: WP_050638352.1

32. oligopeptide-transporting ATPase, EC 3.6.3.23, 3.A.1.5.-
   Cys-Gly [extracellular space] + H2O [cytosol] + ATP [cytosol] -> Cys-Gly [cytosol] + ADP [cytosol] + Phosphate [cytosol] + H+ [cytosol]
   Genes: WP_050637846.1

33. Ammonia transport via diffusion
   NH3 [extracellular space] <-> NH3 [cytosol]
   Genes: WP_050635771.1

34. potassium irreversible transport via proton symporter, EC 2.A.37.-.-
   K+ [extracellular space] + H+ [extracellular space] <-> K+ [cytosol] + H+ [cytosol]
   Genes: WP_050637212.1 or WP_050637211.1 or WP_102134069.1

35. NMN permease (periplasm)
   Nicotinamide ribonucleotide [extracellular space] <-> Nicotinamide ribonucleotide [cytosol]
   Genes: WP_050636552.1

36. oligopeptide-transporting ATPase, EC 3.6.3.23, 3.A.1.5.-
   Gly-Met [extracellular space] + H2O [cytosol] + ATP [cytosol] -> Gly-Met [cytosol] + ADP [cytosol] + Phosphate [cytosol] + H+ [cytosol]
   Genes: WP_050637846.1

37. phosphate-transporting ATPase, EC 3.6.3.27, 3.A.1.7.-, 7.3.2.1
   Phosphate [extracellular space] + H2O [cytosol] + ATP [cytosol] -> ADP [cytosol] + 2 Phosphate [cytosol] + H+ [cytosol]
   Genes: WP_050636779.1 or WP_198527265.1 or WP_050636777.1 or WP_050637165.1 or WP_050635279.1 or WP_050637300.1 or WP_050636668.1 or WP_050638098.1 or WP_050638516.1 or WP_050638021.1 or WP_050636437.1 or WP_050638271.1 or WP_050637739.1 or WP_050635987.1 or WP_050635526.1 or WP_050637380.1 or WP_050635280.1 or WP_050637653.1 or WP_050638118.1 or WP_050637973.1 or WP_050636020.1 or WP_050635818.1 or WP_050637060.1 or WP_050637067.1 or WP_050636778.1

38. nonpolar-amino-acid-transporting ATPase, EC 3.6.3.22
   L-Methionine [extracellular space] + H2O [cytosol] + ATP [cytosol] -> L-Methionine [cytosol] + ADP [cytosol] + Phosphate [cytosol] + H+ [cytosol]
   Genes: (WP_050638339.1 and WP_082190022.1) or WP_050638338.1

39. oligopeptide-transporting ATPase, EC 3.6.3.23, 3.A.1.5.-
   ala-L-asp-L [extracellular space] + H2O [cytosol] + ATP [cytosol] -> ala-L-asp-L [cytosol] + ADP [cytosol] + Phosphate [cytosol] + H+ [cytosol]
   Genes: WP_050637846.1

40. Branched chain amino acid:H+ symporter (Isoleucine)
   L-Isoleucine [extracellular space] + H+ [extracellular space] <-> H+ [cytosol] + L-Isoleucine [cytosol]
   Genes: WP_050636403.1

41. melibiose transport in via symport
   Melibiose [extracellular space] + H+ [extracellular space] <-> Melibiose [cytosol] + H+ [cytosol]
   Genes: WP_232780369.1

42. Gly-Phe ABC transporters, EC 3.A.1.5.-
   Gly-Phe [extracellular space] + H2O [cytosol] + ATP [cytosol] -> ADP [cytosol] + Phosphate [cytosol] + H+ [cytosol] + Gly-Phe [cytosol]
   Genes: WP_050637846.1

43. spermidine transport via ABC system, EC 3.6.3.31
   Spermidine [extracellular space] + H2O [cytosol] + ATP [cytosol] -> Spermidine [cytosol] + ADP [cytosol] + Phosphate [cytosol] + H+ [cytosol]
   Genes: WP_050635450.1 or WP_050635448.1 or WP_050635449.1 or WP_050635447.1

44. D-xylose transport in via proton symport
   Xylose [extracellular space] + H+ [extracellular space] <-> Xylose [cytosol] + H+ [cytosol]
   Genes: WP_050636047.1

45. D-methionine transport via ABC system, EC 7.4.2.j
   D-Methionine [extracellular space] + H2O [cytosol] + ATP [cytosol] -> D-Methionine [cytosol] + ADP [cytosol] + Phosphate [cytosol] + H+ [cytosol]
   Genes: WP_050638339.1 and WP_082190022.1

46. Aspartate-H+ symport
   L-Aspartate [extracellular space] + H+ [extracellular space] <-> L-Aspartate [cytosol] + H+ [cytosol]
   Genes: WP_050636642.1

47. Gly-Cys ABC transporters, EC 3.A.1.5.-
   Gly-Cys [extracellular space] + H2O [cytosol] + ATP [cytosol] -> ADP [cytosol] + Phosphate [cytosol] + H+ [cytosol] + Gly-Cys [cytosol]
   Genes: WP_050637844.1 or WP_050637845.1 or WP_050637846.1

48. putrescine transport via ABC system, EC 3.6.3.31
   Putrescine [extracellular space] + H2O [cytosol] + ATP [cytosol] -> Putrescine [cytosol] + ADP [cytosol] + Phosphate [cytosol] + H+ [cytosol]
   Genes: WP_050635450.1 or WP_050635448.1 or WP_050635449.1 or WP_050635447.1

49. Xanthine ion-coupled transport, EC 2.A.40.-.-
   XAN [extracellular space] + H+ [extracellular space] <-> H+ [cytosol] + XAN [cytosol]
   Genes: WP_050636619.1

50. oligopeptide-transporting ATPase, EC 3.6.3.23, 3.A.1.5.-
   Gly-Gln [extracellular space] + H2O [cytosol] + ATP [cytosol] -> ADP [cytosol] + Phosphate [cytosol] + H+ [cytosol] + Gly-Gln [cytosol]
   Genes: WP_050637846.1

51. riboflavin transport in via proton symport
   Riboflavin [extracellular space] + H+ [extracellular space] <-> H+ [cytosol] + Riboflavin [cytosol]
   Genes: WP_050636260.1

52. 3-phenylpropionate transport via proton symport, reversible (periplasm)
   Phenylpropanoate [extracellular space] + H+ [extracellular space] <-> Phenylpropanoate [cytosol] + H+ [cytosol]
   Genes: WP_050637589.1

53. ATP phosphohydrolase (vitamin B12-importing), EC 3.6.3.33
   Vitamin B12r [extracellular space] + H2O [cytosol] + ATP [cytosol] -> Vitamin B12r [cytosol] + ADP [cytosol] + Phosphate [cytosol] + H+ [cytosol]
   Genes: WP_050635405.1

54. K(+)-importing ATPase, EC 3.6.3.10, 3.6.3.12, 7.2.2.d
   H2O [cytosol] + ATP [cytosol] + K+ [extracellular space] -> ADP [cytosol] + Phosphate [cytosol] + H+ [cytosol] + K+ [cytosol]
   Genes: WP_050637206.1 or WP_050637208.1 or WP_050637207.1

55. iron (II) transport via diffusion (extracellular to periplasm)
   Fe2+ [cytosol] <-> Fe2+ [extracellular space]
   Genes: WP_050636626.1 or WP_050636787.1 or WP_102134055.1

56. Maltose-ABC transport, EC 3.6.3.18, 3.6.3.19, 3.A.1.1.-
   H2O [cytosol] + ATP [cytosol] + Maltose [extracellular space] -> ADP [cytosol] + Phosphate [cytosol] + H+ [cytosol] + Maltose [cytosol]
   Genes: WP_050636737.1 or WP_050636736.1

57. formate transport in via proton symport
   Formate [extracellular space] + H+ [extracellular space] <-> Formate [cytosol] + H+ [cytosol]
   Genes: WP_050637938.1

58. Gly-Try ABC transporters, EC 3.A.1.5.-
   Gly-Tyr [extracellular space] + H2O [cytosol] + ATP [cytosol] -> ADP [cytosol] + Phosphate [cytosol] + H+ [cytosol] + Gly-Tyr [cytosol]
   Genes: WP_050637846.1

59. Proton sodium antiport
   H+ [cytosol] + Na+ [extracellular space] <-> H+ [extracellular space] + Na+ [cytosol]
   Genes: WP_082189913.1 or WP_050636634.1 or WP_082189913.1 or WP_050636634.1 or WP_050637482.1

60. manganese transport in via proton symport, EC 2.A.55.-.-
   Mn2+ [extracellular space] + H+ [extracellular space] -> Mn2+ [cytosol] + H+ [cytosol]
   Genes: WP_050637114.1

61. cobalt (Co+2) transport via diffusion (extracellular to periplasm)
   Co2+ [cytosol] <-> Co2+ [extracellular space]
   Genes: WP_050636336.1

62. L-methionine S-oxide transport via ABC system
   L-Methionine S-oxide [extracellular space] + H2O [cytosol] + ATP [cytosol] -> ADP [cytosol] + Phosphate [cytosol] + H+ [cytosol] + L-Methionine S-oxide [cytosol]
   Genes: WP_050638339.1 and WP_082190022.1

63. Mercury (Hg+2) ABC transporter (periplasm)
   Hg2+ [cytosol] + H2O [cytosol] + ATP [cytosol] -> Hg2+ [extracellular space] + ADP [cytosol] + Phosphate [cytosol] + H+ [cytosol]
   Genes: WP_050637457.1 or WP_050636660.1 or WP_050635466.1 or WP_050635451.1

64. oligopeptide-transporting ATPase, EC 3.6.3.23, 3.A.1.5.-
   Ala-Leu [extracellular space] + H2O [cytosol] + ATP [cytosol] -> ADP [cytosol] + Phosphate [cytosol] + H+ [cytosol] + Ala-Leu [cytosol]
   Genes: WP_050637846.1

65. oligopeptide-transporting ATPase, EC 3.6.3.23
   gly-asp-L [extracellular space] + H2O [cytosol] + ATP [cytosol] -> ADP [cytosol] + Phosphate [cytosol] + H+ [cytosol] + gly-asp-L [cytosol]
   Genes: WP_050637846.1

66. phosphate transport in/out via three Na+ symporter, EC 2.A.58.-.-
   Phosphate [extracellular space] + 3 Na+ [extracellular space] <-> Phosphate [cytosol] + 3 Na+ [cytosol]
   Genes: WP_050636048.1 or WP_050636370.1 or WP_050635492.1 or WP_050635524.1

67. Dipeptide transport via ABC system (gly-pro-L), EC 3.A.1.5.-
   gly-pro-L [extracellular space] + H2O [cytosol] + ATP [cytosol] -> ADP [cytosol] + Phosphate [cytosol] + H+ [cytosol] + gly-pro-L [cytosol]
   Genes: WP_050637846.1

68. Gly-Leu ABC transporters, EC 3.A.1.5.-
   Gly-Leu [extracellular space] + H2O [cytosol] + ATP [cytosol] -> ADP [cytosol] + Phosphate [cytosol] + H+ [cytosol] + Gly-Leu [cytosol]
   Genes: WP_050637846.1

69. nonpolar-amino-acid-transporting ATPase, EC 3.6.3.22
   H2O [cytosol] + ATP [cytosol] + L-Isoleucine [extracellular space] -> ADP [cytosol] + Phosphate [cytosol] + H+ [cytosol] + L-Isoleucine [cytosol]
   Genes: WP_050636604.1 or WP_050635813.1 or WP_050635815.1 or WP_050635816.1 or WP_050635812.1 or WP_050635814.1

70. Biotin ABC transporter
   BIOT [extracellular space] + H2O [cytosol] + ATP [cytosol] -> ADP [cytosol] + Phosphate [cytosol] + H+ [cytosol] + BIOT [cytosol]
   Genes: WP_050636319.1

71. Vitamin ABC transport
   Vitamin B12 [extracellular space] + H2O [cytosol] + ATP [cytosol] -> Vitamin B12 [cytosol] + ADP [cytosol] + Phosphate [cytosol] + H+ [cytosol]
   Genes: WP_050635405.1 or WP_050635406.1 or WP_050636616.1 or WP_050636617.1

72. Dipeptide transport via ABC system (gly-glu)
   gly-glu-L [extracellular space] + H2O [cytosol] + ATP [cytosol] -> ADP [cytosol] + Phosphate [cytosol] + H+ [cytosol] + gly-glu-L [cytosol]
   Genes: WP_050637846.1

73. L-valine transport in via proton symport
   L-Valine [extracellular space] + H+ [extracellular space] <-> H+ [cytosol] + L-Valine [cytosol]
   Genes: WP_050636403.1

74. oligopeptide-transporting ATPase, EC 3.6.3.23, 3.A.1.5.-
   Ala-Gln [extracellular space] + H2O [cytosol] + ATP [cytosol] -> ADP [cytosol] + Phosphate [cytosol] + H+ [cytosol] + Ala-Gln [cytosol]
   Genes: WP_050637846.1

75. Uracil permease, EC 2.A.40.-.-
   Uracil [extracellular space] + H+ [extracellular space] <-> H+ [cytosol] + Uracil [cytosol]
   Genes: WP_050635486.1 or WP_050635486.1 or WP_050636619.1

76. Dipeptide transport via ABC system (met-ala), EC 3.A.1.5.-
   met-L-ala-L [extracellular space] + H2O [cytosol] + ATP [cytosol] -> ADP [cytosol] + Phosphate [cytosol] + H+ [cytosol] + met-L-ala-L [cytosol]
   Genes: WP_050637846.1

77. nonpolar-amino-acid-transporting ATPase, EC 3.6.3.22
   H2O [cytosol] + ATP [cytosol] + L-Valine [extracellular space] -> ADP [cytosol] + Phosphate [cytosol] + H+ [cytosol] + L-Valine [cytosol]
   Genes: WP_050636604.1 or WP_050635813.1 or WP_050635815.1 or WP_050635816.1 or WP_050635812.1 or WP_050635814.1

78. Dipeptide transport via ABC system (gly-asn), EC 3.A.1.5.-
   gly-asn-L [extracellular space] + H2O [cytosol] + ATP [cytosol] -> gly-asn-L [cytosol] + ADP [cytosol] + Phosphate [cytosol] + H+ [cytosol]
   Genes: WP_050637846.1

79. oligopeptide-transporting ATPase, EC 3.6.3.23, 3.A.1.5.-
   Ala-His [extracellular space] + H2O [cytosol] + ATP [cytosol] -> ADP [cytosol] + Phosphate [cytosol] + H+ [cytosol] + Ala-His [cytosol]
   Genes: WP_050637846.1

80. 2-Aminoethylphosphonate transport via ABC system
   Ciliatine [extracellular space] + H2O [cytosol] + ATP [cytosol] -> ADP [cytosol] + Phosphate [cytosol] + H+ [cytosol] + Ciliatine [cytosol]
   Genes: WP_050636233.1 or WP_050636234.1 or WP_050636232.1

81. Adenosylcobalamin transport via ABC system (periplasm), EC 3.6.3.33
   Calomide [extracellular space] + H2O [cytosol] + ATP [cytosol] -> Calomide [cytosol] + ADP [cytosol] + Phosphate [cytosol] + H+ [cytosol]
   Genes: WP_050635405.1 or WP_050635406.1 or WP_050636616.1 or WP_050636617.1

82. Chloride/proton antiport
   2 Cl- [extracellular space] + H+ [cytosol] <-> 2 Cl- [cytosol] + H+ [extracellular space]
   Genes: WP_050635518.1

83. H2Ot5
   H2O [cytosol] -> H2O [extracellular space]

84. ATP phosphohydrolase (ferric-ion-transporting), EC 3.6.3.30, 7.2.2.e
   fe3 [extracellular space] + H2O [cytosol] + ATP [cytosol] -> fe3 [cytosol] + ADP [cytosol] + Phosphate [cytosol] + H+ [cytosol]

85. O2 transport via diffusion
   O2 [extracellular space] <-> O2 [cytosol]

86. CO2 transporter via diffusion
   CO2 [extracellular space] <-> CO2 [cytosol]

87. 4-Hydroxybenzoate transport via proton symport
   H+ [extracellular space] + 4-Hydroxybenzoate [extracellular space] -> 4-Hydroxybenzoate [cytosol] + H+ [cytosol]

88. CoA transporter
   CoA [extracellular space] -> CoA [cytosol]

89. Transport of 7,8-diaminononanoate, extracellular
   7-8-Diaminononanoate [cytosol] + H+ [cytosol] -> H+ [extracellular space] + 7-8-Diaminononanoate [extracellular space]

90. Transport of deoxyadenosine, extracellular
   H+ [extracellular space] + Deoxyadenosine [extracellular space] -> H+ [cytosol] + Deoxyadenosine [cytosol]

91. NADH dehydrogenase (demethylmenaquinone-8 & 2.8 protons), EC 1.6.5.3
   NAD [cytosol] + 2.8 H+ [extracellular space] + 2-Demethylmenaquinol 8 [cytosol] -> NADH [cytosol] + 3.8 H+ [cytosol] + 2-Demethylmenaquinone 8 [cytosol]

92. Heme transport via ABC system
   H2O [cytosol] + ATP [cytosol] + Heme [extracellular space] -> ADP [cytosol] + Phosphate [cytosol] + Heme [cytosol] + H+ [cytosol]

93. Thiamine transporter
   H+ [extracellular space] + Thiamin [extracellular space] -> H+ [cytosol] + Thiamin [cytosol]

94. ZN2t4
   Zn2+ [extracellular space] + H+ [cytosol] + K+ [cytosol] -> Zn2+ [cytosol] + H+ [extracellular space] + K+ [extracellular space]

95. L-tryptophan transport in via proton symport, EC 2.A.3.1.-
   L-Tryptophan [extracellular space] + H+ [extracellular space] -> L-Tryptophan [cytosol] + H+ [cytosol]

96. Transport of 8-amino-7-oxononanoate, extracellular
   H+ [extracellular space] + 8-Amino-7-oxononanoate [extracellular space] -> H+ [cytosol] + 8-Amino-7-oxononanoate [cytosol]

97. folate transport via proton simport
   H+ [extracellular space] + Folate [extracellular space] -> H+ [cytosol] + Folate [cytosol]

98. 1,2 diacylglycerol transport via flipping (periplasm to cytoplasm, n-C18:0)
   1,2-Diacyl-sn-glycerol dioctadecanoyl [extracellular space] -> 1,2-Diacyl-sn-glycerol dioctadecanoyl [cytosol]

99. TRANS-RXNBWI-115525
   H+ [cytosol] + fe3 [extracellular space] -> H+ [extracellular space] + fe3 [cytosol]

100. Copper transport via ABC system
   Cu2+ [extracellular space] + H2O [cytosol] + ATP [cytosol] -> Cu2+ [cytosol] + ADP [cytosol] + Phosphate [cytosol] + H+ [cytosol]
   Genes: WP_050637457.1 or WP_050636660.1 or WP_050635466.1 or WP_050635451.1

101. Copper-transporting ATPase, EC 3.6.3.-, 3.6.3.4, 3.A.3.-.-
   H2O [cytosol] + ATP [cytosol] + Cu2+ [cytosol] -> ADP [cytosol] + Phosphate [cytosol] + Cu2+ [extracellular space] + H+ [cytosol]
   Genes: WP_050637457.1 or WP_050636660.1 or WP_050635466.1 or WP_050635451.1

102. magnesium transport in/out via permease (no H+), EC 1.A.35.-.-
   Mg [cytosol] <-> Mg [extracellular space]
   Genes: WP_050636336.1

103. Mg2+-importing ATPase, EC 3.6.3.2, 7.2.2.m
   H2O [cytosol] + ATP [cytosol] + Mg [extracellular space] -> ADP [cytosol] + Phosphate [cytosol] + H+ [cytosol] + Mg [cytosol]

104. magnesium (Mg+2) transport in/out via proton antiport (periplasm)
   2 H+ [cytosol] + Mg [extracellular space] -> 2 H+ [extracellular space] + Mg [cytosol]

105. cytochrome-aa oxidase (2 protons translocated)
   cytochrome-aa-red [cytosol] + 0.5 O2 [cytosol] + 4 H+ [cytosol] -> cytochrome-aa-ox [cytosol] + H2O [cytosol] + 2 H+ [extracellular space]

106. cytochrome-aa reductase (menaquinol: 2 protons)
   Menaquinol 8 [cytosol] + cytochrome-aa-ox [cytosol] -> 2 H+ [extracellular space] + Menaquinone 8 [cytosol] + cytochrome-aa-red [cytosol]

Genes: WP_050638339.1, WP_082190022.1, WP_050637457.1, WP_050636660.1, WP_050635466.1, WP_050635451.1, WP_050637846.1, WP_050635326.1, WP_050635284.1, WP_050635872.1, WP_050637904.1, WP_050636304.1, WP_050638598.1, WP_050635406.1, WP_050636616.1, WP_050636617.1, WP_050635405.1, WP_050636893.1, WP_050637011.1, WP_050637454.1, WP_050636005.1, WP_050636642.1, WP_050637482.1, WP_050635815.1, WP_050635816.1, WP_050635812.1, WP_050635814.1, WP_050636604.1, WP_050635813.1, WP_050635331.1, WP_050635329.1, WP_050636403.1, WP_050638352.1, WP_050635771.1, WP_050636051.1, WP_050637212.1, WP_050637211.1, WP_102134069.1, WP_050636552.1, WP_050636779.1, WP_198527265.1, WP_050636777.1, WP_050637165.1, WP_050635279.1, WP_050637300.1, WP_050636668.1, WP_050638098.1, WP_050638516.1, WP_050638021.1, WP_050636437.1, WP_050638271.1, WP_050637739.1, WP_050635987.1, WP_050635526.1, WP_050637380.1, WP_050635280.1, WP_050637653.1, WP_050638118.1, WP_050637973.1, WP_050636020.1, WP_050635818.1, WP_050637060.1, WP_050637067.1, WP_050636778.1, WP_050638338.1, WP_050636672.1, WP_050637714.1, WP_232780369.1, WP_050638103.1, WP_050638104.1, WP_050638102.1, WP_050635450.1, WP_050635448.1, WP_050635449.1, WP_050635447.1, WP_050636047.1, WP_050637844.1, WP_050637845.1, WP_050636619.1, WP_050637463.1, WP_050637465.1, WP_050637464.1, WP_050637462.1, WP_050636260.1, WP_050637589.1, WP_050637206.1, WP_050637208.1, WP_050637207.1, WP_050637455.1, WP_050637817.1, WP_050638011.1, WP_050636843.1, WP_050637819.1, WP_050638604.1, WP_050636844.1, WP_050638012.1, WP_050637818.1, WP_050637816.1, WP_050636626.1, WP_050636787.1, WP_102134055.1, WP_050636737.1, WP_050636736.1, WP_050637938.1, WP_082189913.1, WP_050636634.1, WP_050637114.1, WP_050636336.1, WP_050637933.1, WP_198527292.1, WP_050637796.1, WP_050638384.1, WP_232780372.1, WP_050638101.1, WP_050637775.1, WP_050636054.1, WP_050637721.1, WP_050638488.1, WP_050636048.1, WP_050636370.1, WP_050635492.1, WP_050635524.1, WP_050637168.1, WP_050636319.1, WP_050635486.1, WP_232780395.1, WP_050636611.1, WP_050638217.1, WP_232780391.1, WP_050636799.1, WP_232780312.1, WP_050635459.1, WP_082189973.1, WP_050635670.1, WP_050635979.1, WP_050638299.1, WP_050637216.1, WP_028042768.1, WP_050635946.1, WP_050637867.1, WP_050636681.1, WP_050638366.1, WP_050635310.1, WP_050637803.1, WP_050636574.1, WP_050637297.1, WP_050637649.1, WP_050638209.1, WP_050638151.1, WP_050637217.1, WP_050637998.1, WP_050637619.1, WP_050636798.1, WP_050637105.1, WP_050637765.1, WP_050637117.1, WP_050637696.1, WP_050637476.1, WP_050635980.1, WP_050637337.1, WP_050637144.1, WP_050636389.1, WP_050636955.1, WP_050638389.1, WP_050637953.1, WP_232780284.1, WP_050637506.1, WP_050637785.1, WP_050635309.1, WP_050636083.1, WP_050637232.1, WP_050638052.1, WP_050636220.1, WP_050638038.1, WP_050638309.1, WP_050637451.1, WP_050637195.1, WP_050636233.1, WP_050636234.1, WP_050636232.1, WP_157844116.1, WP_050637445.1, WP_050635518.1

Subsystem: Transport